Cardiolipin Biosynthesis CL(18:1(9Z)/18:1(9Z)/18:1(11Z)/22:0) (SMP0099346, PW100369)

Organism: Drosophila melanogaster
Category: Metabolite Pathway / Metabolic

Summary:
Cardiolipin (CL) is an important component of the inner mitochondrial membrane where it constitutes about 20% of the total lipid composition. It is essential for the optimal function of numerous enzymes that are involved in mitochondrial energy metabolism (Wikipedia). Cardiolipin biosynthesis occurs mainly in the mitochondria, but there also exists an alternative synthesis route for CDP-diacylglycerol that takes place in the endoplasmic reticulum. This second route may supplement this pathway. All membrane-localized enzymes are coloured dark green in the image. First, dihydroxyacetone phosphate (or glycerone phosphate) from glycolysis is used by the cytosolic enzyme glycerol-3-phosphate dehydrogenase [NAD(+)] to synthesize sn-glycerol 3-phosphate. Second, the mitochondrial outer membrane enzyme glycerol-3-phosphate acyltransferase esterifies an acyl-group to the sn-1 position of sn-glycerol 3-phosphate to form 1-acyl-sn-glycerol 3-phosphate (lysophosphatidic acid or LPA). Third, the enzyme 1-acyl-sn-glycerol-3-phosphate acyltransferase converts LPA into phosphatidic acid (PA or 1,2-diacyl-sn-glycerol 3-phosphate) by esterifying an acyl-group to the sn-2 position of the glycerol backbone. PA is then transferred to the inner mitochondrial membrane to continue cardiolipin synthesis. Fourth, magnesium-dependent phosphatidate cytidylyltransferase catalyzes the conversion of PA into CDP-diacylglycerol. Fifth, CDP-diacylglycerol--glycerol-3-phosphate 3-phosphatidyltransferase synthesizes phosphatidylglycerophosphate (PGP). Sixth, phosphatidylglycerophosphatase and protein-tyrosine phosphatase dephosphorylates PGP to form phosphatidylglycerol (PG). Last, cardiolipin synthase catalyzes the synthesis of cardiolipin by transferring a phosphatidyl group from a second CDP-diacylglycerol to PG. It requires a divalent metal cation cofactor.

Proteins:
Phosphatidate cytidylyltransferase (CdsA-RA, B6IDT4); BcDNA.GH07066 (mino, Q9Y137); 1-acyl-sn-glycerol-3-phosphate acyltransferase (Agpat1, Q9VYJ4); Glycerol-3-phosphate dehydrogenase [NAD(+)], cytoplasmic (Gpdh, Q9VML0); CDP-diacylglycerol--glycerol-3-phosphate 3-phosphatidyltransferase (PL D, Q9VE36); Phosphatidylglycerophosphatase and protein-tyrosine phosphatase 1 (PTPMT1, Q9VCI6); Probable cardiolipin synthase (CMP-forming) (CLS, Q9VBN4)

Metabolites:
CDP-DG(18:1(11Z)/22:0); CDP-DG(18:1(9Z)/18:1(9Z)); CL(18:1(9Z)/18:1(9Z)/18:1(11Z)/22:0); Coenzyme A; Cytidine monophosphate; Cytidine triphosphate; Dihydroxyacetone phosphate; Glycerol 3-phosphate; Hydrogen Ion; LPA(18:1(9Z)/0:0); NAD; NADH; Oleoyl-CoA; PA(18:1(9Z)/18:1(9Z)); PG(18:1(9Z)/18:1(9Z)); PGP(18:1(9Z)/18:1(9Z)); Phosphate; Pyrophosphate; Water

Reactions:
1. NADH + Dihydroxyacetone phosphate + Hydrogen Ion => NAD + Glycerol 3-phosphate; catalyst: Glycerol-3-phosphate dehydrogenase [NAD(+)], cytoplasmic (Gpdh)
2. Oleoyl-CoA + Glycerol 3-phosphate => Coenzyme A + LPA(18:1(9Z)/0:0); catalyst: BcDNA.GH07066 (mino)
3. LPA(18:1(9Z)/0:0) + Oleoyl-CoA => Coenzyme A + PA(18:1(9Z)/18:1(9Z)); catalyst: 1-acyl-sn-glycerol-3-phosphate acyltransferase (Agpat1)
4. Transport: PA(18:1(9Z)/18:1(9Z)) [Mitochondrial Outer Membrane] => PA(18:1(9Z)/18:1(9Z)) [Mitochondrial Inner Membrane]
5. Cytidine triphosphate + PA(18:1(9Z)/18:1(9Z)) => CDP-DG(18:1(9Z)/18:1(9Z)) + Pyrophosphate; catalyst: Phosphatidate cytidylyltransferase (CdsA-RA); EC 2.7.7.41
6. CDP-DG(18:1(9Z)/18:1(9Z)) + Glycerol 3-phosphate => Cytidine monophosphate + PGP(18:1(9Z)/18:1(9Z)); catalyst: CDP-diacylglycerol--glycerol-3-phosphate 3-phosphatidyltransferase (PL D); EC 2.7.8.5
7. Water + PGP(18:1(9Z)/18:1(9Z)) => PG(18:1(9Z)/18:1(9Z)) + Phosphate; catalyst: Phosphatidylglycerophosphatase and protein-tyrosine phosphatase 1 (PTPMT1)
8. CDP-DG(18:1(11Z)/22:0) + PG(18:1(9Z)/18:1(9Z)) => Cytidine monophosphate + CL(18:1(9Z)/18:1(9Z)/18:1(11Z)/22:0); catalyst: Probable cardiolipin synthase (CMP-forming) (CLS)

Linked pathways:
Glycolysis via Dihydroxyacetone phosphate

References:
PMID 21676256, PMID 22409430, PMID 21985965, PMID 10731132, PMID 12537568, PMID 12537572